# Selenocompound metabolism - Candidatus Moranella endobia PCVAL
KEGG pathway meo00450
Organism: Candidatus Moranella endobia PCVAL (Prokaryotes > Bacteria > Enterobacteria > Moranella)
Projected from a reference pathway through KEGG orthologs, so not all of it need apply to this organism.
Only part of this genome's gene assignments is listed here.
Class: Metabolism > Metabolism of other amino acids

Reactions:
L-Selenocysteine => L-Alanine + Hydrogen selenide. L-Selenocysteine + Reduced acceptor <=> Hydrogen selenide + L-Alanine + Acceptor (R03599, EC 4.4.1.16). Catalysed by cysteine desulfurase / selenocysteine lyase: sufS (MPC_215).
L-Selenomethionine => Selenomethionyl-tRNA(Met). ATP + L-Selenomethionine + tRNA(Met) <=> AMP + Diphosphate + Selenomethionyl-tRNA(Met) (R04773, EC 6.1.1.10). Catalysed by methionyl-tRNA synthetase: metG (MPC_186).
Selenite => Hydrogen selenide. Hydrogen selenide + 3 NADP+ + 3 H2O <=> Selenite + 3 NADPH + 5 H+ (R03596, EC 1.8.1.9). Catalysed by thioredoxin reductase (NADPH): trxB (MPC_293).
Methylselenic acid => Methaneselenol. 2 NADPH + 2 H+ + Methylselenic acid <=> 2 NADP+ + 2 H2O + Methaneselenol (R09372, EC 1.8.1.9). Catalysed by thioredoxin reductase (NADPH): trxB.
